A KEGG organism pathway
Organism: Olleya aquimaris (Prokaryotes > Bacteria > Bacteroidota > Olleya)
The steps and any description are KEGG's general ones. This genome's genes are matched to them by orthology.

[Reaction sequence 1]
1. Acetyl-CoA + Oxaloacetate <=> Citrate. Citrate + CoA <=> Acetyl-CoA + H2O + Oxaloacetate (R00351, EC 2.3.3.1). Catalysed by citrate synthase: DZC78_06785.
2. Citrate => Isocitrate. Citrate <=> cis-Aconitate + H2O (R01325, EC 4.2.1.3). Catalysed by aconitate hydratase 2 / 2-methylisocitrate dehydratase: DZC78_15145; aconitate hydratase A / 2-methylisocitrate dehydratase: DZC78_15150. Then: Isocitrate <=> cis-Aconitate + H2O (R01900, EC 4.2.1.3). Catalysed by aconitate hydratase 2 / 2-methylisocitrate dehydratase: DZC78_15145; aconitate hydratase A / 2-methylisocitrate dehydratase: DZC78_15150. Alternatively: Citrate <=> Isocitrate (R01324, EC 4.2.1.3). Catalysed by aconitate hydratase 2 / 2-methylisocitrate dehydratase: DZC78_15145; aconitate hydratase A / 2-methylisocitrate dehydratase: DZC78_15150.
3. Isocitrate => 2-Oxoglutarate. Isocitrate + NADP+ <=> Oxalosuccinate + NADPH + H+ (R01899, EC 1.1.1.42). Catalysed by isocitrate dehydrogenase: DZC78_15380. Then: Oxalosuccinate <=> 2-Oxoglutarate + CO2 (R00268, EC 1.1.1.42). Catalysed by isocitrate dehydrogenase: DZC78_15380. Alternatively: Isocitrate + NADP+ <=> 2-Oxoglutarate + CO2 + NADPH + H+ (R00267, EC 1.1.1.42). Catalysed by isocitrate dehydrogenase: DZC78_15380.
4. 2-Oxoglutarate + Enzyme N6-(lipoyl)lysine => [Dihydrolipoyllysine-residue succinyltransferase] S-succinyldihydrolipoyllysine. 2-Oxoglutarate + Thiamin diphosphate <=> 3-Carboxy-1-hydroxypropyl-ThPP + CO2 (R00621, EC 1.2.4.2). Catalysed by 2-oxoglutarate dehydrogenase E1 component: DZC78_12095. Then: 3-Carboxy-1-hydroxypropyl-ThPP + Enzyme N6-(lipoyl)lysine <=> [Dihydrolipoyllysine-residue succinyltransferase] S-succinyldihydrolipoyllysine + Thiamin diphosphate (R03316, EC 1.2.4.2). Catalysed by 2-oxoglutarate dehydrogenase E1 component: DZC78_12095. Alternatively: 2-Oxoglutarate + Enzyme N6-(lipoyl)lysine <=> [Dihydrolipoyllysine-residue succinyltransferase] S-succinyldihydrolipoyllysine + CO2 (R01700, EC 1.2.4.2). Catalysed by 2-oxoglutarate dehydrogenase E1 component: DZC78_12095.
5. [Dihydrolipoyllysine-residue succinyltransferase] S-succinyldihydrolipoyllysine => Succinyl-CoA + Enzyme N6-(dihydrolipoyl)lysine. Succinyl-CoA + Enzyme N6-(dihydrolipoyl)lysine <=> CoA + [Dihydrolipoyllysine-residue succinyltransferase] S-succinyldihydrolipoyllysine (R02570, EC 2.3.1.61). Catalysed by 2-oxoglutarate dehydrogenase E2 component (dihydrolipoamide succinyltransferase): DZC78_12105, DZC78_14660.
6. Enzyme N6-(dihydrolipoyl)lysine => Enzyme N6-(lipoyl)lysine. Enzyme N6-(dihydrolipoyl)lysine + NAD+ <=> Enzyme N6-(lipoyl)lysine + NADH + H+ (R07618, EC 1.8.1.4). Catalysed by dihydrolipoyl dehydrogenase: lpdA (DZC78_01200), lpdA (DZC78_03335).
7. Succinyl-CoA <=> Succinate. ATP + Succinate + CoA <=> ADP + Orthophosphate + Succinyl-CoA (R00405, EC 6.2.1.5). Catalysed by succinyl-CoA synthetase alpha subunit: DZC78_01775; succinyl-CoA synthetase beta subunit: DZC78_14355.
8. Succinate <=> Fumarate. Quinone + Succinate <=> Hydroquinone + Fumarate (R02164, EC 1.3.5.1). Catalysed by succinate dehydrogenase flavoprotein subunit: DZC78_11330; succinate dehydrogenase iron-sulfur subunit: DZC78_11335; succinate dehydrogenase cytochrome b subunit: DZC78_11325.
9. Fumarate <=> (S)-Malate. (S)-Malate <=> Fumarate + H2O (R01082, EC 4.2.1.2). Catalysed by fumarate hydratase, class II: fumC (DZC78_03020).
10. (S)-Malate => Oxaloacetate. (S)-Malate + NAD+ <=> Oxaloacetate + NADH + H+ (R00342, EC 1.1.1.37). Catalysed by malate dehydrogenase: DZC78_06655. Alternatively: (S)-Malate + Quinone <=> Oxaloacetate + Hydroquinone (R00361, EC 1.1.5.4). Catalysed by malate dehydrogenase (quinone): mqo (DZC78_00355).

[Reaction sequence 2]
1. Glycerone phosphate <=> D-Glyceraldehyde 3-phosphate. D-Glyceraldehyde 3-phosphate <=> Glycerone phosphate (R01015, EC 5.3.1.1). Catalysed by triosephosphate isomerase (TIM): DZC78_06510.
2. D-Glyceraldehyde 3-phosphate <=> 3-Phospho-D-glyceroyl phosphate. D-Glyceraldehyde 3-phosphate + Orthophosphate + NAD+ <=> 3-Phospho-D-glyceroyl phosphate + NADH + H+ (R01061, EC 1.2.1.12). Catalysed by glyceraldehyde 3-phosphate dehydrogenase (phosphorylating): gap (DZC78_00945), gap (DZC78_13470), DZC78_15760.
3. 3-Phospho-D-glyceroyl phosphate <=> 3-Phospho-D-glycerate. ATP + 3-Phospho-D-glycerate <=> ADP + 3-Phospho-D-glyceroyl phosphate (R01512, EC 2.7.2.3). Catalysed by phosphoglycerate kinase: pgk (DZC78_10345).
4. 3-Phospho-D-glycerate <=> 2-Phospho-D-glycerate. 2-Phospho-D-glycerate <=> 3-Phospho-D-glycerate (R01518, EC 5.4.2.12). Catalysed by 2,3-bisphosphoglycerate-independent phosphoglycerate mutase: DZC78_07630.
5. 2-Phospho-D-glycerate <=> Phosphoenolpyruvate. 2-Phospho-D-glycerate <=> Phosphoenolpyruvate + H2O (R00658, EC 4.2.1.11). Catalysed by enolase 1/2/3: DZC78_06790.
6. Phosphoenolpyruvate => Pyruvate. ATP + Pyruvate <=> ADP + Phosphoenolpyruvate (R00200, EC 2.7.1.40). Catalysed by pyruvate kinase: pyk (DZC78_09510).

[Reaction sequence 3]
1. D-Fructose 6-phosphate + D-Glyceraldehyde 3-phosphate <=> D-Erythrose 4-phosphate + D-Xylulose 5-phosphate (R01067, EC 2.2.1.1). Catalysed by transketolase: DZC78_15225, DZC78_15230.
2. D-Erythrose 4-phosphate + D-Fructose 6-phosphate <=> Sedoheptulose 7-phosphate + D-Glyceraldehyde 3-phosphate. Sedoheptulose 7-phosphate + D-Glyceraldehyde 3-phosphate <=> D-Erythrose 4-phosphate + D-Fructose 6-phosphate (R08575, EC 2.2.1.2). Catalysed by transaldolase: fsa (DZC78_00445).
3. Sedoheptulose 7-phosphate + D-Glyceraldehyde 3-phosphate <=> D-Ribose 5-phosphate + D-Xylulose 5-phosphate (R01641, EC 2.2.1.1). Catalysed by transketolase: DZC78_15225, DZC78_15230.
4. D-Xylulose 5-phosphate <=> D-Ribulose 5-phosphate. D-Ribulose 5-phosphate <=> D-Xylulose 5-phosphate (R01529, EC 5.1.3.1). Catalysed by ribulose-phosphate 3-epimerase: DZC78_12560.
5. D-Ribulose 5-phosphate <=> D-Ribose 5-phosphate. D-Ribose 5-phosphate <=> D-Ribulose 5-phosphate (R01056, EC 5.3.1.6). Catalysed by ribose 5-phosphate isomerase B: rpiB (DZC78_10215).

[Reaction sequence 4]
1. Acetyl-CoA + Oxaloacetate <=> Citrate. Reaction R00351 (DZC78_06785), as in step 1 of reaction sequence 1.
2. Citrate => cis-Aconitate. Reaction R01325 (DZC78_15145, DZC78_15150), as in step 2 of reaction sequence 1.
3. cis-Aconitate => Isocitrate. Reaction R01900 (DZC78_15145, DZC78_15150), as in step 2 of reaction sequence 1.
4. Isocitrate => Glyoxylate. Isocitrate <=> Succinate + Glyoxylate (R00479, EC 4.1.3.1). Catalysed by isocitrate/methylisocitrate lyase: DZC78_14675.
5. Acetyl-CoA + Glyoxylate <=> (S)-Malate. (S)-Malate + CoA <=> Acetyl-CoA + H2O + Glyoxylate (R00472, EC 2.3.3.9). Catalysed by malate synthase: DZC78_14680.
6. (S)-Malate <=> Oxaloacetate. Reaction R00342 (DZC78_06655), as in step 10 of reaction sequence 1.

[Reaction sequence 5]
1. Glycine + Lipoylprotein <=> [Protein]-S8-aminomethyldihydrolipoyllysine + CO2 (R03425, EC 1.4.4.2). Catalysed by glycine cleavage system P protein (glycine dehydrogenase): gcvP (DZC78_13600).
2. [Protein]-S8-aminomethyldihydrolipoyllysine + Tetrahydrofolate <=> Dihydrolipoylprotein + 5,10-Methylenetetrahydrofolate + Ammonia (R04125, EC 2.1.2.10). Catalysed by glycine cleavage system T protein (aminomethyltransferase): gcvT (DZC78_02875).
3. Dihydrolipoylprotein => Lipoylprotein. Dihydrolipoylprotein + NAD+ <=> Lipoylprotein + NADH + H+ (R03815, EC 1.8.1.4). Catalysed by dihydrolipoyl dehydrogenase: lpdA.
4. From the substrate of step 2: Glycine + Tetrahydrofolate => Ammonia + 5,10-Methylenetetrahydrofolate. Glycine + Tetrahydrofolate + NAD+ <=> 5,10-Methylenetetrahydrofolate + Ammonia + CO2 + NADH + H+ (R01221, EC 1.4.1.27). Catalysed by glycine cleavage system P protein (glycine dehydrogenase): gcvP; dihydrolipoyl dehydrogenase: lpdA; glycine cleavage system T protein (aminomethyltransferase): gcvT; glycine cleavage system H protein: gcvH (DZC78_08145).

[Reaction sequence 6]
1. 3-Phospho-D-glycerate => 3-Phosphonooxypyruvate. 3-Phospho-D-glycerate + NAD+ <=> 3-Phosphonooxypyruvate + NADH + H+ (R01513, EC 1.1.1.95). Catalysed by D-3-phosphoglycerate dehydrogenase / 2-oxoglutarate reductase: DZC78_01620, DZC78_11840.
2. 3-Phosphonooxypyruvate => O-Phospho-L-serine. O-Phospho-L-serine + 2-Oxoglutarate <=> 3-Phosphonooxypyruvate + L-Glutamate (R04173, EC 2.6.1.52). Catalysed by phosphoserine aminotransferase: DZC78_01625.
3. O-Phospho-L-serine => L-Serine. O-Phospho-L-serine + H2O <=> L-Serine + Orthophosphate (R00582, EC 3.1.3.3). Catalysed by phosphoserine phosphatase: serB (DZC78_01010).

[Reaction sequence 7 (genes listed for only part of it)]
1. CO2 + D-Ribulose 1,5-bisphosphate => 3-Phospho-D-glycerate. Reaction R00024. No gene is listed for this step.
2. 3-Phospho-D-glycerate <=> 3-Phospho-D-glyceroyl phosphate. Reaction R01512 (pgk), as in step 3 of reaction sequence 2.
3. 3-Phospho-D-glyceroyl phosphate <=> D-Glyceraldehyde 3-phosphate. Reaction R01061 (gap, DZC78_15760), as in step 2 of reaction sequence 2.
4. D-Glyceraldehyde 3-phosphate <=> Glycerone phosphate. Reaction R01015 (DZC78_06510), as in step 1 of reaction sequence 2.
5. D-Glyceraldehyde 3-phosphate + Glycerone phosphate <=> D-Fructose 1,6-bisphosphate. D-Fructose 1,6-bisphosphate <=> Glycerone phosphate + D-Glyceraldehyde 3-phosphate (R01068, EC 4.1.2.13). Catalysed by fructose-bisphosphate aldolase, class II: DZC78_12645.
6. D-Fructose 1,6-bisphosphate => D-Fructose 6-phosphate. D-Fructose 1,6-bisphosphate + H2O <=> D-Fructose 6-phosphate + Orthophosphate (R00762, EC 3.1.3.11). Catalysed by fructose-1,6-bisphosphatase I: DZC78_11795.
7. D-Fructose 6-phosphate + D-Glyceraldehyde 3-phosphate <=> D-Erythrose 4-phosphate + D-Xylulose 5-phosphate. Reaction R01067 (DZC78_15225, DZC78_15230), as in step 1 of reaction sequence 3.
8. D-Erythrose 4-phosphate + Glycerone phosphate => Sedoheptulose 1,7-bisphosphate. Sedoheptulose 1,7-bisphosphate <=> Glycerone phosphate + D-Erythrose 4-phosphate (R01829, EC 4.1.2.13). Catalysed by fructose-bisphosphate aldolase, class II: DZC78_12645.
9. From the product of step 7: D-Erythrose 4-phosphate + D-Fructose 6-phosphate <=> Sedoheptulose 7-phosphate + D-Glyceraldehyde 3-phosphate. Reaction R08575 (fsa), as in step 2 of reaction sequence 3.
10. From the product of step 8: Sedoheptulose 1,7-bisphosphate => Sedoheptulose 7-phosphate. Reaction R01845. No gene is listed for this step.
11. Sedoheptulose 7-phosphate + D-Glyceraldehyde 3-phosphate <=> D-Ribose 5-phosphate + D-Xylulose 5-phosphate. Reaction R01641 (DZC78_15225, DZC78_15230), as in step 3 of reaction sequence 3.
12. D-Ribose 5-phosphate <=> D-Ribulose 5-phosphate. Reaction R01056 (rpiB), as in step 5 of reaction sequence 3.
13. From the product of step 11: D-Xylulose 5-phosphate <=> D-Ribulose 5-phosphate. Reaction R01529 (DZC78_12560), as in step 4 of reaction sequence 3.
14. D-Ribulose 5-phosphate => D-Ribulose 1,5-bisphosphate. Reaction R01523. No gene is listed for this step.

[Reaction sequence 8 (genes listed for only part of it)]
1. alpha-D-Glucose => alpha-D-Glucose 6-phosphate. Reaction R01786 or R02189 or R09085. No gene is listed for this step.
2. alpha-D-Glucose 6-phosphate <=> D-Fructose 6-phosphate (R13199, EC 5.3.1.9). Catalysed by glucose-6-phosphate isomerase: DZC78_08970.
3. D-Fructose 6-phosphate => D-Fructose 1,6-bisphosphate. ATP + D-Fructose 6-phosphate <=> ADP + D-Fructose 1,6-bisphosphate (R00756, EC 2.7.1.11). Catalysed by 6-phosphofructokinase 1: pfkA (DZC78_00940).
4. D-Fructose 1,6-bisphosphate <=> Glycerone phosphate + D-Glyceraldehyde 3-phosphate. Reaction R01068 (DZC78_12645), as in step 5 of reaction sequence 7.
5. Glycerone phosphate <=> D-Glyceraldehyde 3-phosphate. Reaction R01015 (DZC78_06510), as in step 1 of reaction sequence 2.
6. D-Glyceraldehyde 3-phosphate <=> 3-Phospho-D-glyceroyl phosphate. Reaction R01061 (gap, DZC78_15760), as in step 2 of reaction sequence 2.
7. 3-Phospho-D-glyceroyl phosphate <=> 3-Phospho-D-glycerate. Reaction R01512 (pgk), as in step 3 of reaction sequence 2.
8. 3-Phospho-D-glycerate <=> 2-Phospho-D-glycerate. Reaction R01518 (DZC78_07630), as in step 4 of reaction sequence 2.
9. 2-Phospho-D-glycerate <=> Phosphoenolpyruvate. Reaction R00658 (DZC78_06790), as in step 5 of reaction sequence 2.
10. Phosphoenolpyruvate => Pyruvate. Reaction R00200 (pyk), as in step 6 of reaction sequence 2.

[Reaction sequence 9 (genes listed for only part of it)]
1. Acetyl-CoA <=> Pyruvate. Reaction R01196 or R10866. No gene is listed for this step.
2. Pyruvate => Phosphoenolpyruvate. ATP + Pyruvate + H2O <=> AMP + Phosphoenolpyruvate + Orthophosphate (R00199, EC 2.7.9.2). Catalysed by pyruvate, water dikinase: DZC78_00360.
3. Phosphoenolpyruvate => Oxaloacetate. Orthophosphate + Oxaloacetate <=> H2O + Phosphoenolpyruvate + CO2 (R00345, EC 4.1.1.31). Catalysed by phosphoenolpyruvate carboxylase: DZC78_12710.
* Alternative to steps 2-3: Pyruvate => Oxaloacetate. ATP + Pyruvate + HCO3- <=> ADP + Orthophosphate + Oxaloacetate (R00344, EC 6.4.1.1). Catalysed by pyruvate carboxylase subunit A: accC (DZC78_03545).
4. Oxaloacetate <=> (S)-Malate. Reaction R00342 (DZC78_06655), as in step 10 of reaction sequence 1.
5. (S)-Malate <=> Fumarate. Reaction R01082 (fumC), as in step 9 of reaction sequence 1.
6. Fumarate <=> Succinate. Reaction R02164 (DZC78_11330, DZC78_11335, DZC78_11325), as in step 8 of reaction sequence 1.
7. Succinate <=> Succinyl-CoA. Reaction R00405 (DZC78_01775, DZC78_14355), as in step 7 of reaction sequence 1.
8. Succinyl-CoA <=> 2-Oxoglutarate. Reaction R01197. No gene is listed for this step.
9. 2-Oxoglutarate <=> Isocitrate. Reaction R00267 (DZC78_15380), as in step 3 of reaction sequence 1.
10. Isocitrate => cis-Aconitate. Reaction R01900 (DZC78_15145, DZC78_15150), as in step 2 of reaction sequence 1.
11. cis-Aconitate => Citrate. Reaction R01325 (DZC78_15145, DZC78_15150), as in step 2 of reaction sequence 1.
12. Citrate => (3S)-Citryl-CoA. Reaction R01322. No gene is listed for this step.
13. (3S)-Citryl-CoA => Oxaloacetate + Acetyl-CoA. Reaction R00354. No gene is listed for this step.

[Reaction sequence 10 (genes listed for only part of it)]
1. D-Gluconic acid => 2-Dehydro-3-deoxy-D-gluconate. Reaction R01538. No gene is listed for this step.
2. 2-Dehydro-3-deoxy-D-gluconate => 2-Dehydro-3-deoxy-6-phospho-D-gluconate. ATP + 2-Dehydro-3-deoxy-D-gluconate <=> ADP + 2-Dehydro-3-deoxy-6-phospho-D-gluconate (R01541, EC 2.7.1.45). Catalysed by 2-dehydro-3-deoxygluconokinase: DZC78_07795, DZC78_07805.
3. 2-Dehydro-3-deoxy-6-phospho-D-gluconate <=> D-Glyceraldehyde 3-phosphate + Pyruvate (R05605, EC 4.1.2.14). Catalysed by 2-dehydro-3-deoxyphosphogluconate aldolase / (4S)-4-hydroxy-2-oxoglutarate aldolase: DZC78_07790.
4. D-Glyceraldehyde 3-phosphate <=> 3-Phospho-D-glyceroyl phosphate. Reaction R01061 (gap, DZC78_15760), as in step 2 of reaction sequence 2.
5. 3-Phospho-D-glyceroyl phosphate <=> 3-Phospho-D-glycerate. Reaction R01512 (pgk), as in step 3 of reaction sequence 2.

[Reaction sequence 11]
1. Propanoyl-CoA => (S)-Methylmalonyl-CoA. ATP + Propanoyl-CoA + HCO3- <=> ADP + Orthophosphate + (S)-Methylmalonyl-CoA (R01859, EC 6.4.1.3). Catalysed by propionyl-CoA carboxylase beta subunit: DZC78_03550.
2. (S)-Methylmalonyl-CoA => (R)-Methylmalonyl-CoA. (R)-Methylmalonyl-CoA <=> (S)-Methylmalonyl-CoA (R02765, EC 5.1.99.1). Catalysed by methylmalonyl-CoA/ethylmalonyl-CoA epimerase: mce (DZC78_09925).
3. (R)-Methylmalonyl-CoA <=> Succinyl-CoA (R00833, EC 5.4.99.2). Catalysed by methylmalonyl-CoA mutase: DZC78_05840, DZC78_05855.

[Further reactions]
* Acetyl-CoA => Malonyl-CoA. ATP + Acetyl-CoA + HCO3- <=> ADP + Orthophosphate + Malonyl-CoA (R00742, EC 6.4.1.2). Catalysed by acetyl-CoA carboxylase, biotin carboxylase subunit: accC (DZC78_09755); acetyl-CoA carboxylase carboxyl transferase subunit alpha: DZC78_15250; acetyl-CoA carboxylase carboxyl transferase subunit beta: DZC78_12640; acetyl-CoA carboxylase biotin carboxyl carrier protein: accB (DZC78_09760).
* Crotonoyl-CoA <=> (S)-3-Hydroxybutanoyl-CoA. (S)-3-Hydroxybutanoyl-CoA <=> Crotonoyl-CoA + H2O (R03026, EC 4.2.1.150). Catalysed by short-chain-enoyl-CoA hydratase: DZC78_10905.
* (S)-3-Hydroxybutanoyl-CoA <=> Acetoacetyl-CoA. (S)-3-Hydroxybutanoyl-CoA + NAD+ <=> Acetoacetyl-CoA + NADH + H+ (R01975, EC 1.1.1.35). Catalysed by 3-hydroxyacyl-CoA dehydrogenase: DZC78_05270.
* Acetoacetyl-CoA <=> Acetyl-CoA. 2 Acetyl-CoA <=> CoA + Acetoacetyl-CoA (R00238, EC 2.3.1.9). Catalysed by acetyl-CoA C-acetyltransferase: DZC78_00870.
* (2S)-Ethylmalonyl-CoA <=> (2R)-Ethylmalonyl-CoA (R09979, EC 5.1.99.1). Catalysed by methylmalonyl-CoA/ethylmalonyl-CoA epimerase: mce.
* Glycine => L-Serine. 5,10-Methylenetetrahydrofolate + Glycine + H2O <=> Tetrahydrofolate + L-Serine (R00945, EC 2.1.2.1). Catalysed by glycine hydroxymethyltransferase: DZC78_00415.
* Acetate => Acetyl-CoA. ATP + Acetate + CoA <=> AMP + Diphosphate + Acetyl-CoA (R00235, EC 6.2.1.1). Catalysed by acetyl-CoA synthetase: acs (DZC78_03590).
* 10-Formyltetrahydrofolate => 5,10-Methenyltetrahydrofolate. 5,10-Methenyltetrahydrofolate + H2O <=> 10-Formyltetrahydrofolate + H+ (R01655, EC 3.5.4.9). Catalysed by methylenetetrahydrofolate dehydrogenase (NADP+) / methenyltetrahydrofolate cyclohydrolase: DZC78_06735.
* 5,10-Methenyltetrahydrofolate => 5,10-Methylenetetrahydrofolate. 5,10-Methylenetetrahydrofolate + NADP+ <=> 5,10-Methenyltetrahydrofolate + NADPH (R01220, EC 1.5.1.5). Catalysed by methylenetetrahydrofolate dehydrogenase (NADP+) / methenyltetrahydrofolate cyclohydrolase: DZC78_06735.
* 5,10-Methylenetetrahydrofolate => 5-Methyltetrahydrofolate. 5-Methyltetrahydrofolate + NAD+ <=> 5,10-Methylenetetrahydrofolate + NADH + H+ (R07168, EC 1.5.1.54). Catalysed by methylenetetrahydrofolate reductase (NADH): metF (DZC78_12745).
* Oxaloacetate => Phosphoenolpyruvate. ATP + Oxaloacetate <=> ADP + Phosphoenolpyruvate + CO2 (R00341, EC 4.1.1.49). Catalysed by phosphoenolpyruvate carboxykinase (ATP): pckA (DZC78_08815).
* (S)-Malate <=> Pyruvate + CO2. (S)-Malate + NADP+ <=> Pyruvate + CO2 + NADPH + H+ (R00216, EC 1.1.1.40). Catalysed by malate dehydrogenase (oxaloacetate-decarboxylating)(NADP+): DZC78_08160.
* L-Serine => O-Acetyl-L-serine. L-Serine + Acetyl-CoA <=> O-Acetyl-L-serine + CoA (R00586, EC 2.3.1.30). Catalysed by serine O-acetyltransferase: DZC78_12795, DZC78_14840.
* D-Ribose 5-phosphate <=> 5-Phospho-alpha-D-ribose 1-diphosphate. ATP + D-Ribose 5-phosphate <=> AMP + 5-Phospho-alpha-D-ribose 1-diphosphate (R01049, EC 2.7.6.1). Catalysed by ribose-phosphate pyrophosphokinase: DZC78_02765, DZC78_11905.
* (Z)-But-2-ene-1,2,3-tricarboxylate <=> (2S,3R)-3-Hydroxybutane-1,2,3-tricarboxylate. (2S,3R)-3-Hydroxybutane-1,2,3-tricarboxylate <=> (Z)-But-2-ene-1,2,3-tricarboxylate + H2O (R04425, EC 4.2.1.99). Catalysed by aconitate hydratase 2 / 2-methylisocitrate dehydratase: DZC78_15145; aconitate hydratase A / 2-methylisocitrate dehydratase: DZC78_15150.
* Pyruvate => Acetyl-CoA. Pyruvate + CoA + NAD+ <=> Acetyl-CoA + CO2 + NADH + H+ (R00209, EC 1.2.1.104). Catalysed by pyruvate dehydrogenase E1 component subunit alpha: pdhA (DZC78_07265); pyruvate dehydrogenase E1 component subunit beta: DZC78_13035; dihydrolipoyl dehydrogenase: lpdA; pyruvate dehydrogenase E2 component (dihydrolipoyllysine-residue acetyltransferase): DZC78_07260.
* (S)-3-Hydroxybutanoyl-CoA <=> Acetoacetyl-CoA. (S)-3-Hydroxybutanoyl-CoA + NADP+ <=> Acetoacetyl-CoA + NADPH + H+ (R01976, EC 1.1.1.157). Catalysed by 3-hydroxybutyryl-CoA dehydrogenase: DZC78_00185.
* 2-Oxoglutarate => Succinyl-CoA. 2-Oxoglutarate + CoA + NAD+ <=> Succinyl-CoA + CO2 + NADH + H+ (R08549, EC 1.2.1.105). Catalysed by 2-oxoglutarate dehydrogenase E1 component: DZC78_12095; dihydrolipoyl dehydrogenase: lpdA; 2-oxoglutarate dehydrogenase E2 component (dihydrolipoamide succinyltransferase): DZC78_12105, DZC78_14660.
* alpha-D-Glucose 6-phosphate <=> beta-D-Fructose 6-phosphate (R02740, EC 5.3.1.9). Catalysed by glucose-6-phosphate isomerase: DZC78_08970.
* L-Serine => Ammonia + Pyruvate. L-Serine <=> Pyruvate + Ammonia (R00220, EC 4.3.1.17, 4.3.1.19). Catalysed by L-serine dehydratase: DZC78_01320; threonine dehydratase: DZC78_09890.

The pathway described above: Carbon metabolism - Olleya aquimaris
KEGG pathway oaq01200
Class: Pathway map

Carbon metabolism is the most basic aspect of life. This map presents an overall view of central carbon metabolism, where the number of carbons is shown for each compound denoted by a circle, excluding a cofactor (CoA, CoM, THF, or THMPT) that is replaced by an asterisk. The map contains carbon utilization pathways of glycolysis (map00010), pentose phosphate pathway (map00030), and citrate cycle (map00020), and six known carbon fixation pathways (map00710 and map00720) as well as some pathways of methane metabolism (map00680). The six carbon fixation pathways are: (1) reductive pentose phosphate cycle (Calvin cycle) in plants and cyanobacteria that perform oxygenic photosynthesis, (2) reductive citrate cycle in photosynthetic green sulfur bacteria and some chemolithoautotrophs, (3) 3-hydroxypropionate bi-cycle in photosynthetic green nonsulfur bacteria, two variants of 4-hydroxybutyrate pathways in Crenarchaeota called (4) hydroxypropionate-hydroxybutyrate cycle and (5) dicarboxylate-hydroxybutyrate cycle, and (6) reductive acetyl-CoA pathway in methanogenic bacteria.

[Modules complete in this genome]
* Serine biosynthesis, glycerate-3P => serine (M00020)
* Citrate cycle, first carbon oxidation, oxaloacetate => 2-oxoglutarate (M00010)
* Citrate cycle, second carbon oxidation, 2-oxoglutarate => oxaloacetate (M00011)
* Glyoxylate cycle (M00012)
* Glycolysis, core module involving three-carbon compounds (M00002)
* PRPP biosynthesis, ribose-5P => PRPP (M00005)
* Pentose phosphate pathway, non-oxidative phase, fructose-6P => ribose-5P (M00007)
* Citrate cycle (TCA cycle, Krebs cycle) (M00009)
* Glycine cleavage system (M00621)
* CAM (Crassulacean acid metabolism), dark (M00168)
* Pyruvate oxidation, pyruvate => acetyl-CoA (M00307)
